iEcun (maureencarey/paradigm): Reactions with no subsystem
Organism: an organism or community that the file does not name
14 reactions.

reaction | equation | compartment | EC | gene rule | PMID
GRXR: Glutaredoxin reductase | Glutaredoxin (oxidized) + 2 Reduced glutathione -> Glutaredoxin (reduced) + Oxidized glutathione | cytoplasm | 1.8.4.2 | - | -
CLPNS_SA: Cardiolipin Synthase (Saureus) | 0.04 Phosphatidylglycerol (Saureus) -> 0.02 Cardiolipin (Saureus) + Glycerol | cytoplasm | - | - | -
protein_bm: protein aggregate reaction for biomass | 0.1364 L-Alanyl-tRNA(Ala) + 0.1349 L-Arginyl-tRNA(Arg) + 0.6245 L-Asparaginyl-tRNA(Asn) + 0.2994 L-Aspartyl-tRNA(Asp) + 0.0674 L-Cysteinyl-tRNA(Cys) + 0.1 N Formylmethionyl tRNA + 0.1353 L-Glutaminyl-tRNA(Gln) + 0.3505 L-Glutamyl-tRNA(Glu) + 0.1827 Glycyl-tRNA(Gly) + 0.1063 L-Histidyl-tRNA(His) + 0.3566 L-Isoleucyl-tRNA(Ile) + 0.3405 L-Leucyl-tRNA(Leu) + 0.5124 L-Lysine-tRNA (Lys) + 0.1019 L-Methionyl-tRNA (Met) + 0.1823 L-Phenylalanyl-tRNA(Phe) + 0.1085 L-Prolyl-tRNA(Pro) + 0.3055 L-Seryl-tRNA(Ser) + 0.2045 L-Threonyl-tRNA(Thr) + 0.02095 L-Tryptophanyl-tRNA(Trp) + 0.1379 L-Tyrosyl-tRNA(Tyr) + 0.203 L-Valyl-tRNA(Val) -> protein | cytoplasm | - | - | -
dgl_prod8 | 1 2 Diacyl sn glycerol dioctadec 11 enoyl n C181 -> diacyl - phosphatidylglycerol (total) | cytoplasm | - | - | -
lipid_bm: lipid aggregate reaction for biomass | diacyl - phosphatidylglycerol (total) -> lipid | cytoplasm | - | - | -
dgl_prod2 | 1 2 Diacyl sn glycerol didodecanoyl n C120 -> diacyl - phosphatidylglycerol (total) | cytoplasm | - | - | -
dgl_prod5 | 1 2 Diacyl sn glycerol dihexadecanoyl n C160 -> diacyl - phosphatidylglycerol (total) | cytoplasm | - | - | -
dgl_prod7 | 1 2 Diacyl sn glycerol dioctadecanoyl n C180 -> diacyl - phosphatidylglycerol (total) | cytoplasm | - | - | -
dgl_prod6 | 1 2 Diacyl sn glycerol dihexadec 9 enoyl n C161 -> diacyl - phosphatidylglycerol (total) | cytoplasm | - | - | -
dgl_prod3 | 1 2 Diacyl sn glycerol ditetradecanoyl n C140 -> diacyl - phosphatidylglycerol (total) | cytoplasm | - | - | -
dgl_prod4 | 1 2 Diacyl sn glycerol ditetradec 7 enoyl n C141 -> diacyl - phosphatidylglycerol (total) | cytoplasm | - | - | -
dgl_prod1 | diacylglycerols (total) -> diacyl - phosphatidylglycerol (total) | cytoplasm | - | - | -
CYSLY3: Cysteine lyase (nadph) | L-Cysteine + H+ + Nicotinamide adenine dinucleotide phosphate - reduced -> L-Alanine + Hydrogen sulfide + Nicotinamide adenine dinucleotide phosphate | cytoplasm | - | - | -
generic_biomass | 0.1364 L-Alanine + 0.1349 L-Arginine + 0.6245 L-Asparagine + 0.2994 L-Aspartate + 60.01 ATP + 0.0674 L-Cysteine + 0.1353 L-Glutamine + 0.3505 L-Glutamate + 0.1827 Glycine + 0.1063 L-Histidine + 0.3566 L-Isoleucine + 0.3405 L-Leucine + 0.5124 L-Lysine + 0.1019 L-Methionine + 0.1823 L-Phenylalanine + 0.1085 L-Proline + 0.3055 L-Serine + 0.2045 L-Threonine + 0.02095 L-Tryptophan + 0.1379 L-Tyrosine + 0.203 L-Valine -> 59.81 ADP + biomass + 59.81 H+ + 59.806 Phosphate | cytoplasm | - | - | -